One subsystem of AGORA2 Lachnospiraceae bacterium 7 1 58FAA, a genome-scale metabolic model of Lachnospiraceae bacterium 7 1 58FAA, version 2.01: 10 reactions and 10 genes.
Reactions are grouped by the subsystem they have in other AGORA2 strains.

1. alkaline phosphatase (Dihydroneopterin), EC 3.1.3.1
   7,8-dihydroneopterin 3-triphosphate(4-) + 3 H2O → Dihydroneopterin + 2 H+ + 3 phosphate  (cytoplasm)
   Genes: HMPREF0995_RS29410 or HMPREF0995_RS15265
   MetaNetX MNXR603

2. Meso-diaminopimelate D-dehydrogenase, EC 1.4.1.16
   meso-2,6-Diaminoheptanedioate + H2O + NADP+ ⇌ H+ + L-2-Amino-6-oxopimelate + NADPH + Ammonium  (cytoplasm)
   Genes: HMPREF0995_RS13685
   MetaNetX MNXR93769

3. dihydrofolate reductase, EC 1.5.1.3
   7,8-Dihydrofolate + NADP+ ⇌ Folate + NADPH  (cytoplasm)
   Genes: HMPREF0995_RS24890 or HMPREF0995_RS10210
   MetaNetX MNXR2269

4. Dihydrofolate Reductase, EC 1.5.1.3
   7,8-Dihydrofolate + H+ + NADPH ⇌ NADP+ + 5,6,7,8-Tetrahydrofolate  (cytoplasm)
   Genes: HMPREF0995_RS10210 or HMPREF0995_RS24890
   Rhea 15012; KEGG R00939; MetaNetX MNXR97401

5. Formate-Tetrahydrofolate Ligase, EC 6.3.2.17
   ATP + Formate + 5,6,7,8-Tetrahydrofolate → 10-Formyltetrahydrofolate + ADP + phosphate  (cytoplasm)
   Genes: HMPREF0995_RS01075
   MetaNetX MNXR2319

6. Methenyltetrahydrofolate Cyclohydrolase, EC 3.5.4.9
   H2O + 5,10-Methenyltetrahydrofolate ⇌ 10-Formyltetrahydrofolate + H+  (cytoplasm)
   Genes: HMPREF0995_RS01075 or (HMPREF0995_RS01065 and HMPREF0995_RS01065)
   Rhea 23703; KEGG R01655; MetaNetX MNXR101748

7. Formiminotetrahydrofolate Cyclodeaminase (Ec 4.3.1.4), EC 3.2.1.18
   5-Formiminotetrahydrofolate + 2 H+ ⇌ 5,10-Methenyltetrahydrofolate + Ammonium  (cytoplasm)
   Genes: HMPREF0995_RS01070
   MetaNetX MNXR82885

8. Methylenetetrahydrofolate Dehydrogenase (NADP), EC 1.5.1.5
   5,10-Methylenetetrahydrofolate + NADP+ ⇌ 5,10-Methenyltetrahydrofolate + NADPH  (cytoplasm)
   Genes: HMPREF0995_RS01065 and HMPREF0995_RS01065
   Rhea 22815; KEGG R01220; MetaNetX MNXR101749

9. 5-Formethyltetrahydrofolate Cyclo-Ligase, EC 6.3.3.2
   5-formyltetrahydrofolate(2-) + ATP → ADP + 5,10-Methenyltetrahydrofolate + phosphate  (cytoplasm)
   Genes: HMPREF0995_RS05890
   Rhea 10491; KEGG R02301; MetaNetX MNXR99668

10. methylenetetrahydrofolate reductase NADPH2, EC 1.5.1.20
   5-Methyltetrahydrofolate + NADP+ ⇌ 2 H+ + 5,10-Methylenetetrahydrofolate + NADPH  (cytoplasm)
   Genes: HMPREF0995_RS00535
   MetaNetX MNXR3645

Genes: HMPREF0995_RS29410, HMPREF0995_RS15265, HMPREF0995_RS13685, HMPREF0995_RS24890, HMPREF0995_RS10210, HMPREF0995_RS01070, HMPREF0995_RS05890, HMPREF0995_RS01075, HMPREF0995_RS00535, HMPREF0995_RS01065

Subsystem: Folate metabolism